# Ubiquinone and other terpenoid-quinone biosynthesis - Wolbachia endosymbiont strain TRS of Brugia malayi
KEGG pathway wbm00130
Organism: Wolbachia endosymbiont strain TRS of Brugia malayi (Prokaryotes > Bacteria > Alphaproteobacteria > Wolbachia)
The steps and any description are KEGG's general ones. This genome's genes are matched to them by orthology.
Class: Metabolism > Metabolism of cofactors and vitamins

Ubiquinone biosynthesis, prokaryotes, chorismate (+ polyprenyl-PP) => ubiquinol (module M00117, partly present)
(1) Chorismate <=> 4-Hydroxybenzoate. Reaction R01302. No gene is listed for this step.
(2) 4-Hydroxybenzoate + all-trans-Polyprenyl diphosphate => 4-Hydroxy-3-polyprenylbenzoate. all-trans-Polyprenyl diphosphate + 4-Hydroxybenzoate <=> 4-Hydroxy-3-polyprenylbenzoate + Diphosphate (R05000, EC 2.5.1.39). Catalysed by 4-hydroxybenzoate polyprenyltransferase: Wbm0535.
(3) 4-Hydroxy-3-polyprenylbenzoate => 2-Polyprenylphenol. 2-Polyprenylphenol + CO2 <=> 4-Hydroxy-3-polyprenylbenzoate (R04985, EC 4.1.1.98). Catalysed by 4-hydroxy-3-polyprenylbenzoate decarboxylase: Wbm0380; flavin prenyltransferase: Wbm0072.
(4) 2-Polyprenylphenol => 2-Polyprenyl-6-hydroxyphenol. Reaction R08768. No gene is listed for this step.
(5) 2-Polyprenyl-6-hydroxyphenol => 2-Polyprenyl-6-methoxyphenol. 2-Polyprenyl-6-hydroxyphenol + S-Adenosyl-L-methionine <=> 2-Polyprenyl-6-methoxyphenol + S-Adenosyl-L-homocysteine (R08769, EC 2.1.1.222). Catalysed by 2-polyprenyl-6-hydroxyphenyl methylase / 3-demethylubiquinone-9 3-methyltransferase: Wbm0195.
(6) 2-Polyprenyl-6-methoxyphenol => 2-Methoxy-6-all-trans-polyprenyl-1,4-benzoquinol. 2-Polyprenyl-6-methoxyphenol + Oxygen <=> 2-Methoxy-6-all-trans-polyprenyl-1,4-benzoquinol + H2O (R12658, EC 1.14.13.-). Catalysed by 2-octaprenyl-6-methoxyphenol hydroxylase: Wbm0064.
(7) 2-Methoxy-6-all-trans-polyprenyl-1,4-benzoquinol => 5-Methoxy-2-methyl-3-(all-trans-polyprenyl)benzene-1,4-diol. S-Adenosyl-L-methionine + 2-Methoxy-6-all-trans-polyprenyl-1,4-benzoquinol <=> S-Adenosyl-L-homocysteine + 5-Methoxy-2-methyl-3-(all-trans-polyprenyl)benzene-1,4-diol (R09737, EC 2.1.1.201). Catalysed by demethylmenaquinone methyltransferase / 2-methoxy-6-polyprenyl-1,4-benzoquinol methylase: Wbm0202.
(8) 5-Methoxy-2-methyl-3-(all-trans-polyprenyl)benzene-1,4-diol => 3-Demethylubiquinol. 5-Methoxy-2-methyl-3-(all-trans-polyprenyl)benzene-1,4-diol + Reduced acceptor + Oxygen <=> 3-Demethylubiquinol + Acceptor + H2O (R12067, EC 1.14.99.60). Catalysed by 3-demethoxyubiquinol 3-hydroxylase: Wbm0584.
(9) 3-Demethylubiquinol => Ubiquinol. S-Adenosyl-L-methionine + 3-Demethylubiquinol <=> S-Adenosyl-L-homocysteine + Ubiquinol (R12657, EC 2.1.1.64). Catalysed by 2-polyprenyl-6-hydroxyphenyl methylase / 3-demethylubiquinone-9 3-methyltransferase: Wbm0195.

Further reactions
- Demethylmenaquinol => Menaquinol. Demethylmenaquinol + S-Adenosyl-L-methionine <=> Menaquinol + S-Adenosyl-L-homocysteine (R09736, EC 2.1.1.163). Catalysed by demethylmenaquinone methyltransferase / 2-methoxy-6-polyprenyl-1,4-benzoquinol methylase: Wbm0202.
- Links 2-Polyprenyl-3-methyl-6-methoxy-1,4-benzoquinone and 2-Polyprenyl-3-methyl-5-hydroxy-6-methoxy-1,4-benzoquinone. 2-Polyprenyl-3-methyl-6-methoxy-1,4-benzoquinone + Reduced acceptor + Oxygen <=> 2-Polyprenyl-3-methyl-5-hydroxy-6-methoxy-1,4-benzoquinone + Acceptor + H2O (R08775, EC 1.14.13.-). Catalysed by 3-demethoxyubiquinol 3-hydroxylase: Wbm0584.
- 2-Polyprenyl-6-methoxyphenol + Oxygen <=> 2-Polyprenyl-6-methoxy-1,4-benzoquinone + H2O (R08773, EC 1.14.13.-). Catalysed by 2-octaprenyl-6-methoxyphenol hydroxylase: Wbm0064.
- 2-Polyprenyl-6-methoxy-1,4-benzoquinone + S-Adenosyl-L-methionine <=> 2-Polyprenyl-3-methyl-6-methoxy-1,4-benzoquinone + S-Adenosyl-L-homocysteine (R08774). Catalysed by demethylmenaquinone methyltransferase / 2-methoxy-6-polyprenyl-1,4-benzoquinol methylase: Wbm0202.
